A KEGG organism pathway
Organism: Sulfitobacter sp. S190 (Prokaryotes > Bacteria > Alphaproteobacteria > Sulfitobacter)
Projected from a reference pathway through KEGG orthologs, so not all of it need apply to this organism.
Only part of this genome's gene assignments is listed here.

Genes
* secA (K3756_00475): (GenBank) preprotein translocase subunit SecA [K03070; EC 7.4.2.8]
* secB (K3756_00200): preprotein translocase subunit SecB [K03071]
* secE (K3756_02770): preprotein translocase subunit SecE [K03073]
* secF (K3756_11455): preprotein translocase subunit SecF [K03074]
* secG (K3756_12080): preprotein translocase subunit SecG [K03075]
* secY (K3756_03020): preprotein translocase subunit SecY [K03076]
* lepB (K3756_02575): (GenBank) signal peptidase I [K03100; EC 3.4.21.89]
* lspA (K3756_16235): (GenBank) signal peptidase II [K03101; EC 3.4.23.36]
* ffh (K3756_02365): (GenBank) signal recognition particle protein [K03106; EC 3.6.5.4]
* ftsY (K3756_11945): fused signal recognition particle receptor [K03110]
* tatB (K3756_07075): sec-independent protein translocase protein TatB [K03117]
* tatC (K3756_07080): sec-independent protein translocase protein TatC [K03118]
* yajC (K3756_11465): preprotein translocase subunit YajC [K03210]
* yidC (K3756_03125): YidC/Oxa1 family membrane protein insertase [K03217]

This pathway is Protein export - Sulfitobacter sp. S190.
KEGG pathway susq03060
Class: Genetic Information Processing > Folding, sorting and degradation
